One subsystem of Path2Models BMID000000142383, a genome-scale metabolic model of Halanaerobium praevalens (strain ATCC 33744 / DSM 2228 / GSL): 18 reactions and 13 genes.
The model assigns no subsystems; reactions are grouped by the KEGG pathway of their KEGG reaction, so a group may be only a fragment of its pathway. Arrows are two-way because the pipeline did not curate directions.

1. 2-(Nomega-L-arginino)succinate arginine-lyase (fumarate-forming), EC 4.3.2.1
   L-argininium(1+) + fumarate(2-) ⇌ (N(omega)-L-arginino)succinate(1-)  (intracellular)
   Genes: Hprae_0471
   KEGG R01086

2. L-Citrulline:L-aspartate ligase (AMP-forming), EC 6.3.4.5
   H(+) + diphosphate(3-) + AMP + (N(omega)-L-arginino)succinate(1-) ⇌ L-citrulline zwitterion + ATP + L-aspartate(1-)  (intracellular)
   Genes: Hprae_0470
   KEGG R01954

3. L-Glutamate:ammonia ligase (ADP-forming), EC 6.3.1.2
   H(+) + L-glutamine zwitterion + ADP + phosphate ⇌ NH4(+) + ATP + L-glutamate  (intracellular)
   Genes: Hprae_1755 or Hprae_1843
   KEGG R00253

4. L-Glutamate:NADP+ oxidoreductase (deaminating), EC 1.4.1.13, 1.4.1.2, 1.4.1.3, 1.4.1.4
   H2O + NADP(+) + L-glutamate ⇌ H(+) + NH4(+) + 2-oxoglutarate + NADPH  (intracellular)
   Genes: Hprae_1082 or Hprae_0889 or Hprae_0891
   KEGG R00248

5. L-erythro-4-hydroxyglutamate:2-oxoglutarate aminotransferase, EC 2.6.1.1, 2.6.1.23
   2-oxoglutarate + 4-hydroxy-L-glutamate(1-) ⇌ L-glutamate + D-4-hydroxy-2-oxoglutarate  (intracellular)
   Genes: Hprae_0889
   KEGG R05052

6. D-4-Hydroxy-2-oxoglutarate glyoxylate-lyase, EC 4.1.1.3, 4.1.2.14, 4.1.3.16
   pyruvate + glyoxylate ⇌ D-4-hydroxy-2-oxoglutarate  (intracellular)
   Genes: Hprae_1298 or Hprae_0866
   KEGG R00471

7. D-Aspartate:2-oxoglutarate aminotransferase, EC 2.6.1.21
   4-hydroxy-L-glutamate(1-) + oxaloacetate ⇌ D-4-hydroxy-2-oxoglutarate + D-aspartate(1-)  (intracellular)
   Genes: Hprae_0889
   KEGG R05053

8. L-Glutamine amidohydrolase, EC 1.4.1.13, 1.4.7.1, 3.5.1.2, 3.5.1.38, 4.3.3.6, 6.3.5.4, 6.3.5.5
   H2O + L-glutamine zwitterion ⇌ NH4(+) + L-glutamate  (intracellular)
   Genes: Hprae_1843 or Hprae_1755
   KEGG R00256

9. ATP:L-glutamate 5-phosphotransferase, EC 2.7.2.11
   ATP + L-glutamate ⇌ L-gamma-glutamyl phosphate(2-) + ADP  (intracellular)
   Genes: Hprae_1624
   KEGG R00239

10. L-glutamate-5-semialdehyde:NADP+ 5-oxidoreductase (phosphorylating), EC 1.2.1.41
   H(+) + L-gamma-glutamyl phosphate(2-) + NADPH ⇌ L-glutamic 5-semialdehyde zwitterion + NADP(+) + phosphate  (intracellular)
   Genes: Hprae_1623
   KEGG R03313

11. L-Proline:NADP+ 5-oxidoreductase, EC 1.5.1.2
   2 H(+) + (S)-1-pyrroline-5-carboxylate + NADPH ⇌ L-proline + NADP(+)  (intracellular)
   Genes: Hprae_1622
   KEGG R01251

12. trans-4-Hydroxy-L-proline:NADP+ 5-oxidoreductase, EC 1.5.1.12, 1.5.1.2
   H(+) + H(+) + NADPH + 1-pyrroline-3-hydroxy-5-carboxylate ⇌ NADP(+) + trans-4-hydroxy-L-proline zwitterion  (intracellular)
   Genes: Hprae_1622
   KEGG R03293

13. trans-4-Hydroxy-L-proline:NAD+ 5-oxidoreductase, EC 1.5.1.12, 1.5.1.2
   H(+) + H(+) + NADH(2-) + 1-pyrroline-3-hydroxy-5-carboxylate ⇌ NAD(+) + trans-4-hydroxy-L-proline zwitterion  (intracellular)
   Genes: Hprae_1622
   KEGG R03291

14. trans-4-Hydroxy-L-proline:(acceptor) oxidoreductase, EC 1.5.-.-, 1.5.1.12, 1.5.99.8
   H(+) + FADH2 + 1-pyrroline-3-hydroxy-5-carboxylate ⇌ trans-4-hydroxy-L-proline zwitterion + FAD  (intracellular)
   Genes: Hprae_1622
   KEGG R03295

15. L-Proline:NAD+ 5-oxidoreductase, EC 1.5.1.2, 1.5.99.8
   H(+) + H(+) + NADH(2-) + (S)-1-pyrroline-5-carboxylate ⇌ L-proline + NAD(+)  (intracellular)
   Genes: Hprae_1622
   KEGG R01248

16. L-glutamate:NAD+ oxidoreductase (deaminating), EC 1.4.1.2, 1.4.1.3, 1.4.1.4
   H2O + NAD(+) + L-glutamate ⇌ H(+) + NADH(2-) + NH4(+) + 2-oxoglutarate  (intracellular)
   Genes: Hprae_1082 or Hprae_0889 or Hprae_0891
   KEGG R00243

17. 4-Guanidinobutanamide amidohydrolase, EC 3.5.1.4
   H2O + 4-guanidiniumylbutanamide(1+) ⇌ 4-guanidinobutanoic acid zwitterion + NH4(+)  (intracellular)
   Genes: Hprae_1543
   KEGG R03180

18. L-proline:(acceptor) oxidoreductase, EC 1.5.99.8
   H(+) + AH2 + (S)-1-pyrroline-5-carboxylate ⇌ L-proline + an oxidized electron acceptor  (intracellular)
   Genes: Hprae_1622
   KEGG R01253

Subsystem: Arginine and proline metabolism